Pseudomonas_E_yamanorum_MAG_02_testmultiplegenomes (TheMEMOLab/SalmonMicrobialGenomeAtlas_SMGA): Pentose phosphate pathway
Organism: an organism or community that the file does not name
21 reactions and 25 genes.

reaction | equation | compartment | EC | gene rule | PMID
gluconate 2-dehydrogenase (acceptor) | FAD + D-gluconate -> 2-Dehydro-D-gluconate + FADH2 | cytosol | - | Pseudomonas_E_yamanorum_MAG_02__testmultiplegenomes.RAST.CDS.5050 or Pseudomonas_E_yamanorum_MAG_02__testmultiplegenomes.RAST.CDS.5049 or (Pseudomonas_E_yamanorum_MAG_02__testmultiplegenomes.RAST.CDS.90 or Pseudomonas_E_yamanorum_MAG_02__testmultiplegenomes.RAST.CDS.5051) | -
Sedoheptulose 1,7-bisphosphate D-glyceraldehyde-3-phosphate-lyase | Sedoheptulose 1,7-bisphosphate <-> Dihydroxyacetone phosphate + D-Erythrose 4-phosphate | cytosol | 4.1.2, 4.1.2.13 | Pseudomonas_E_yamanorum_MAG_02__testmultiplegenomes.RAST.CDS.1682 | -
Transaldolase | Glyceraldehyde 3-phosphate + Sedoheptulose 7-phosphate <-> D-Erythrose 4-phosphate + D-Fructose 6-phosphate | cytosol | 2.2.1.2 | Pseudomonas_E_yamanorum_MAG_02__testmultiplegenomes.RAST.CDS.4654 | -
Transketolase | D-Erythrose 4-phosphate + D-xylulose 5-phosphate(2-) <-> D-Fructose 6-phosphate + Glyceraldehyde 3-phosphate | cytosol | 2.2.1.1 | Pseudomonas_E_yamanorum_MAG_02__testmultiplegenomes.RAST.CDS.4445 or Pseudomonas_E_yamanorum_MAG_02__testmultiplegenomes.RAST.CDS.1634 or Pseudomonas_E_yamanorum_MAG_02__testmultiplegenomes.RAST.CDS.4616 | -
2-dehydro-3-deoxy-D-gluconate-6-phosphate | 2-Dehydro-3-deoxy-D-gluconate 6-phosphate <-> Glyceraldehyde 3-phosphate + Pyruvate | cytosol | - | Pseudomonas_E_yamanorum_MAG_02__testmultiplegenomes.RAST.CDS.1185 | -
Transketolase | alpha-D-Ribose 5-phosphate + D-xylulose 5-phosphate(2-) <-> Glyceraldehyde 3-phosphate + Sedoheptulose 7-phosphate | cytosol | 2.2.1.1 | Pseudomonas_E_yamanorum_MAG_02__testmultiplegenomes.RAST.CDS.1634 or Pseudomonas_E_yamanorum_MAG_02__testmultiplegenomes.RAST.CDS.4616 or Pseudomonas_E_yamanorum_MAG_02__testmultiplegenomes.RAST.CDS.4445 | -
Glucose 6-Phosphate Dehydrogenase | D-Glucose 6-phosphate + NADP+ <-> 6-phospho-D-glucono-1,5-lactone + H+ + NADPH | cytosol | 1.1.1.363, 1.1.1.49 | Pseudomonas_E_yamanorum_MAG_02__testmultiplegenomes.RAST.CDS.3155 | -
6-Phosphogluconolactonase | 6-phospho-D-glucono-1,5-lactone + H2O -> 6-Phospho-D-gluconate + H+ | cytosol | 3.1.1.31 | Pseudomonas_E_yamanorum_MAG_02__testmultiplegenomes.RAST.CDS.1186 | -
6-phosphogluconate dehydratase | 6-Phospho-D-gluconate -> 2-Dehydro-3-deoxy-D-gluconate 6-phosphate + H2O | cytosol | 4.2.1.12 | Pseudomonas_E_yamanorum_MAG_02__testmultiplegenomes.RAST.CDS.2757 | -
Phosphogluconate Dehydrogenase | 6-Phospho-D-gluconate + NADP+ -> CO2 + NADPH + D-ribulose 5-phosphate(2-) | cytosol | 1.1.1.351, 1.1.1.44 | Pseudomonas_E_yamanorum_MAG_02__testmultiplegenomes.RAST.CDS.3154 or Pseudomonas_E_yamanorum_MAG_02__testmultiplegenomes.RAST.CDS.3154 | -
Ribose-5-Phosphate Isomerase | alpha-D-Ribose 5-phosphate <-> D-ribulose 5-phosphate(2-) | cytosol | 5.3.1.6 | Pseudomonas_E_yamanorum_MAG_02__testmultiplegenomes.RAST.CDS.3247 | -
phosphogluconate dehydrogenase, NAD-dependent | 6-Phospho-D-gluconate + NAD+ -> CO2 + NADH + D-ribulose 5-phosphate(2-) | cytosol | - | Pseudomonas_E_yamanorum_MAG_02__testmultiplegenomes.RAST.CDS.3154 | -
Glucose dehydrogenase (ubiquinone-8 as acceptor) | D-glucose [extracellular space] + H2O [extracellular space] + Ubiquinone-8 [cytosol] -> D-gluconate [extracellular space] + H+ [extracellular space] + Ubiquinol-8 [cytosol] | several | - | Pseudomonas_E_yamanorum_MAG_02__testmultiplegenomes.RAST.CDS.2327 or (Pseudomonas_E_yamanorum_MAG_02__testmultiplegenomes.RAST.CDS.2038 or Pseudomonas_E_yamanorum_MAG_02__testmultiplegenomes.RAST.CDS.708) | -
Gluconate dehydratase | D-gluconate -> 2-Dehydro-3-deoxy-D-gluconate + H2O | cytosol | - | Pseudomonas_E_yamanorum_MAG_02__testmultiplegenomes.RAST.CDS.1968 or Pseudomonas_E_yamanorum_MAG_02__testmultiplegenomes.RAST.CDS.1191 | -
gluconokinase | ATP + D-gluconate -> 6-Phospho-D-gluconate + ADP + H+ | cytosol | 2.7.1.12 | Pseudomonas_E_yamanorum_MAG_02__testmultiplegenomes.RAST.CDS.1915 | -
beta-D-Glucose:NAD+ 1-oxoreductase | beta D-glucose + NAD+ <-> Gluconolactone + H+ + NADH | cytosol | - | Pseudomonas_E_yamanorum_MAG_02__testmultiplegenomes.RAST.CDS.3629 | -
beta-D-Glucose:NADP+ 1-oxoreductase | beta D-glucose + NADP+ <-> Gluconolactone + H+ + NADPH | cytosol | - | Pseudomonas_E_yamanorum_MAG_02__testmultiplegenomes.RAST.CDS.3629 | -
Phosphopentomutase | alpha-D-Ribose 1-phosphate <-> alpha-D-Ribose 5-phosphate | cytosol | 5.4.2, 5.4.2.2, 5.4.2.7 | Pseudomonas_E_yamanorum_MAG_02__testmultiplegenomes.RAST.CDS.495 | -
Phosphoribosylpyrophosphate Synthetase | ATP + alpha-D-Ribose 5-phosphate <-> AMP + H+ + 5-Phospho-alpha-D-ribose 1-diphosphate | cytosol | 2.7.6.1 | Pseudomonas_E_yamanorum_MAG_02__testmultiplegenomes.RAST.CDS.4508 | -
Xylulokinase | ATP + D-xylulose -> ADP + H+ + D-xylulose 5-phosphate(2-) | cytosol | 2.7.1.17 | Pseudomonas_E_yamanorum_MAG_02__testmultiplegenomes.RAST.CDS.377 | -
2-Deoxy-D-Ribose 1-Phosphate 1, 5-Phosphomutase Ec:5.4.2.7 | 2-Deoxy-D-ribose 1-phosphate <-> 2-deoxy-D-ribose 5-phosphate(2-) | cytosol | - | Pseudomonas_E_yamanorum_MAG_02__testmultiplegenomes.RAST.CDS.495 | -